phosphopantothenate biosynthesis II in an organism or community that the file does not name
Subsystem of C_beijerinckii_13821 (DriesClose/Validation-PaRMMoSaHN), a genome-scale metabolic model of an organism or community that the file does not name. It holds 3 reactions and 1 gene.

- ATP + Pantetheine => H+ + ADP + Phosphopantetheine in the cytosol. ATP:pantothenate 4'-phosphotransferase (EC 2.7.1.33), encoded by EGBHEG_22590. KEGG R02971; MetaNetX MNXR95885.
- ATP + N-Pantothenoylcysteine => H+ + ADP + (R)-4'-Phosphopantothenoyl-L-cysteine in the cytosol. ATP:pantothenate 4'-phosphotransferase (EC 2.7.1.33), encoded by EGBHEG_22590. KEGG R04391; MetaNetX MNXR95866.
- ATP + PAN => H+ + ADP + 4-phosphopantothenate in the cytosol. ATP:pantothenate 4'-phosphotransferase (EC 2.7.1.33), encoded by EGBHEG_22590. KEGG R03018; MetaNetX MNXR103050.